# Teichoic acid biosynthesis - Shigella flexneri 2003036
KEGG pathway sfn00552
Organism: Shigella flexneri 2003036 (Prokaryotes > Bacteria > Enterobacteria > Shigella)
Derived from the reference map by orthology, which does not show that the pathway is active here.
Class: Metabolism > Glycan biosynthesis and metabolism

[Reactions]
  di-trans,poly-cis-Undecaprenyl diphosphate => di-trans,poly-cis-Undecaprenyl phosphate. di-trans,poly-cis-Undecaprenyl diphosphate + H2O <=> di-trans,poly-cis-Undecaprenyl phosphate + Orthophosphate (R05627, EC 3.6.1.27). Catalysed by undecaprenyl-diphosphatase: SFy_4419; undecaprenyl-diphosphatase: SFy_1075.
  UDP-N-acetyl-D-glucosamine + di-trans,poly-cis-Undecaprenyl phosphate => N-Acetyl-alpha-D-glucosaminyl-diphospho-ditrans,octacis-undecaprenol. UDP-N-acetyl-D-glucosamine + di-trans,poly-cis-Undecaprenyl phosphate <=> N-Acetyl-alpha-D-glucosaminyl-diphospho-ditrans,octacis-undecaprenol + UMP (R12859, EC 2.7.8.33). Catalysed by UDP-GlcNAc:undecaprenyl-phosphate/decaprenyl-phosphate GlcNAc-1-phosphate transferase: SFy_5510.
